Biosynthesis of nucleotide sugars - Enterobacter sp. E20
KEGG pathway enx01250
Organism: Enterobacter sp. E20 (Prokaryotes > Bacteria > Enterobacteria > Enterobacter)
The steps and any description are KEGG's general ones. This genome's genes are matched to them by orthology.
Only part of this genome's gene assignments is listed here.
Class: Pathway map

[UDP-MurNAc biosynthesis, Fru-6P => UDP-MurNAc (module M00995, complete in this genome)]
1) D-Fructose 6-phosphate => D-Glucosamine 6-phosphate. Reaction R00768.
2) D-Glucosamine 6-phosphate => alpha-D-Glucosamine 1-phosphate. alpha-D-Glucosamine 1-phosphate <=> D-Glucosamine 6-phosphate (R02060, EC 5.4.2.10). Catalysed by phosphoglucosamine mutase: glmM (NI40_019665).
3) alpha-D-Glucosamine 1-phosphate => N-Acetyl-alpha-D-glucosamine 1-phosphate. Acetyl-CoA + alpha-D-Glucosamine 1-phosphate <=> CoA + N-Acetyl-alpha-D-glucosamine 1-phosphate (R05332, EC 2.3.1.157). Catalysed by bifunctional UDP-N-acetylglucosamine pyrophosphorylase / glucosamine-1-phosphate N-acetyltransferase: glmU (NI40_022195).
4) N-Acetyl-alpha-D-glucosamine 1-phosphate => UDP-N-acetyl-alpha-D-glucosamine. UTP + N-Acetyl-alpha-D-glucosamine 1-phosphate <=> Diphosphate + UDP-N-acetyl-alpha-D-glucosamine (R00416, EC 2.7.7.23). Catalysed by bifunctional UDP-N-acetylglucosamine pyrophosphorylase / glucosamine-1-phosphate N-acetyltransferase: glmU.
5) UDP-N-acetyl-alpha-D-glucosamine => UDP-N-acetyl-3-(1-carboxyvinyl)-D-glucosamine. Reaction R00660.
6) UDP-N-acetyl-3-(1-carboxyvinyl)-D-glucosamine => UDP-N-acetylmuramate. UDP-N-acetylmuramate + NAD+ <=> UDP-N-acetyl-3-(1-carboxyvinyl)-D-glucosamine + NADH + H+ (R03191, EC 1.3.1.98). Catalysed by UDP-N-acetylmuramate dehydrogenase: murB (NI40_021125). Alternatively: UDP-N-acetylmuramate + NADP+ <=> UDP-N-acetyl-3-(1-carboxyvinyl)-D-glucosamine + NADPH + H+ (R03192, EC 1.3.1.98). Catalysed by UDP-N-acetylmuramate dehydrogenase: murB.

[GDP-Man biosynthesis, Fru-6P => GDP-Man (module M01000, complete in this genome)]
1) D-Fructose 6-phosphate <=> D-Mannose 6-phosphate. D-Mannose 6-phosphate <=> D-Fructose 6-phosphate (R00772, EC 5.3.1.8). Catalysed by mannose-6-phosphate isomerase: NI40_009810.
2) D-Mannose 6-phosphate <=> D-Mannose 1-phosphate (R01818, EC 5.4.2.8). Catalysed by phosphomannomutase: NI40_014515.
3) D-Mannose 1-phosphate => GDP-mannose. GTP + D-Mannose 1-phosphate <=> Diphosphate + GDP-mannose (R00885, EC 2.7.7.13). Catalysed by mannose-1-phosphate guanylyltransferase: cpsB (NI40_014520), cpsB (NI40_014615).

[UDP-Glc biosynthesis, Glc => UDP-Glc (module M00549, complete in this genome)]
1) alpha-D-Glucose => alpha-D-Glucose 6-phosphate. ATP + alpha-D-Glucose <=> ADP + alpha-D-Glucose 6-phosphate (R01786, EC 2.7.1.2). Catalysed by glucokinase: glk (NI40_015940).
2) alpha-D-Glucose 6-phosphate => D-Glucose 1-phosphate. Reaction R00959.
3) D-Glucose 1-phosphate => UDP-glucose. UTP + D-Glucose 1-phosphate <=> Diphosphate + UDP-glucose (R00289, EC 2.7.7.9). Catalysed by UTP--glucose-1-phosphate uridylyltransferase: NI40_014580.

[Further reactions]
- Sedoheptulose 7-phosphate <=> D-glycero-beta-D-manno-Heptose 7-phosphate (R05645, EC 5.3.1.28). Catalysed by D-sedoheptulose 7-phosphate isomerase: gmhA (NI40_004150).
- ADP-D-glycero-beta-D-manno-heptose <=> ADP-L-glycero-beta-D-manno-heptose (R05176, EC 5.1.3.20). Catalysed by ADP-L-glycero-D-manno-heptose 6-epimerase: rfaD (NI40_000550).
- dTDP-4-oxo-6-deoxy-D-glucose <=> dTDP-4-dehydro-beta-L-rhamnose (R06514, EC 5.1.3.13). Catalysed by dTDP-4-dehydrorhamnose 3,5-epimerase: NI40_014555.
- Sedoheptulose 7-phosphate <=> D-glycero-alpha-D-manno-Heptose 7-phosphate (R09769, EC 5.3.1.28). Catalysed by D-sedoheptulose 7-phosphate isomerase: gmhA.
- 1,6-Anhydro-N-acetyl-beta-muramate => N-Acetylmuramic acid 6-phosphate. ATP + 1,6-Anhydro-N-acetyl-beta-muramate + H2O <=> ADP + N-Acetylmuramic acid 6-phosphate (R12755, EC 2.7.1.170). Catalysed by anhydro-N-acetylmuramic acid kinase: anmK (NI40_009700).
- dTDP-4-oxo-6-deoxy-D-glucose => dTDP-4-amino-4,6-dideoxy-D-galactose. dTDP-4-amino-4,6-dideoxy-D-galactose + 2-Oxoglutarate <=> dTDP-4-oxo-6-deoxy-D-glucose + L-Glutamate (R04438, EC 2.6.1.59). Catalysed by dTDP-4-amino-4,6-dideoxygalactose transaminase: NI40_021430.
- alpha-D-Galactose => alpha-D-Galactose 1-phosphate. ATP + alpha-D-Galactose <=> ADP + alpha-D-Galactose 1-phosphate (R01092, EC 2.7.1.6). Catalysed by galactokinase: NI40_006180.
- UDP-N-acetyl-D-mannosamine => UDP-N-acetyl-D-mannosaminouronate. UDP-N-acetyl-D-mannosamine + 2 NAD+ + H2O <=> UDP-N-acetyl-D-mannosaminouronate + 2 NADH + 2 H+ (R03317, EC 1.1.1.336). Catalysed by UDP-N-acetyl-D-mannosaminuronic acid dehydrogenase: wecC (NI40_021440).
- UDP-L-Ara4O => UDP-L-Ara4N. UDP-L-Ara4O + L-Glutamate <=> UDP-L-Ara4N + 2-Oxoglutarate (R07659, EC 2.6.1.87). Catalysed by UDP-4-amino-4-deoxy-L-arabinose-oxoglutarate aminotransferase: NI40_020920.
- D-Glucose 1-phosphate => ADP-glucose. ATP + D-Glucose 1-phosphate <=> Diphosphate + ADP-glucose (R00948, EC 2.7.7.27). Catalysed by glucose-1-phosphate adenylyltransferase: glgC (NI40_020745).
- alpha-D-Glucose 6-phosphate <=> D-Fructose 6-phosphate (R13199, EC 5.3.1.9). Catalysed by glucose-6-phosphate isomerase: pgi (NI40_001150).

[Modules complete in this genome]
- ADP-LDmanHep biosynthesis, sedoheptulose-7P => ADP-LDmanHep (M00064)
- UDP-Glc biosynthesis, Glc => UDP-Glc (M00549)
- Und-P-alpha-L-Ara4N biosynthesis, UDP-Glc => UDP-L-Ara4FN => Und-P-alpha-L-Ara4N (M00761)
- UDP-Gal biosynthesis, Gal => UDP-Gal (M00554)
- UDP-GlcNAc biosynthesis, prokaryotes, Fru-6P => UDP-GlcNAc (M00909)
- UDP-MurNAc biosynthesis, Fru-6P => UDP-MurNAc (M00995)
- UDP-ManNAcA biosynthesis, UDP-GlcNAc => UDP-ManNAcA (M01014)
- dTDP-D-Fuc4NAc biosynthesis, Glc-1P => dTDP-D-Fuc4NAc (M01025)
- GDP-Man biosynthesis, Fru-6P => GDP-Man (M01000)
